filtered-Reactions.tbl (DriesClose/Validation-PaRMMoSaHN): biotin-carboxyl carrier protein assembly
Organism: an organism or community that the file does not name
3 reactions and 4 genes.

reaction | equation | compartment | EC | gene rule | PMID
rxn05321_c0: Acetyl-CoA carbon-dioxide ligase | Acetyl-CoA + carboxybiotin -> Malonyl-CoA + BIOT | cytosol | 2.1.3.15 | KDHFCO_09220 and KDHFCO_09225 | -
rxn06672_c0: biotin-carboxyl-carrier-protein:carbon-dioxide ligase (ADP-forming) | ATP + H2CO3 + Holo-[carboxylase] -> Phosphate + H+ + ADP + Carboxybiotin-carboxyl-carrier protein | cytosol | 6.3.4.14 | KDHFCO_03370 or KDHFCO_09230 | -
rxn06673_c0: Acetyl-CoA:carbon-dioxide ligase (ADP-forming) | Acetyl-CoA + Carboxybiotin-carboxyl-carrier protein -> Malonyl-CoA + Holo-[carboxylase] | cytosol | 2.1.3.15 | KDHFCO_09220 and KDHFCO_09225 | -